bin_48 (hariszaf/microbetag), a genome-scale metabolic model of an organism or community that the file does not name: subsystems with one or two reactions
The model file names no subsystems; reactions are grouped by the subsystem or pathway that their identifiers have in BiGG, VMH, KEGG or MetaCyc, so a group may be only a fragment of its pathway.

superpathway of (Kdo)2-lipid A biosynthesis
1. D-arabinose-5-phosphate aldose-ketose-isomerase, EC 5.3.1.13
   D-Arabinose5-phosphate <=> D-Ribulose5-phosphate  (cytosol)
   Genes: bin_48.peg.771

(aminomethyl)phosphonate degradation
1. diphosphate phosphohydrolase, EC 3.6.1.1
   H2O + PPi => 2 Phosphate + H+  (cytosol)
   Genes: bin_48.peg.1545

Ascorbate and aldarate metabolism
1. L-Arabinono-1,4-lactone lactonohydrolase, EC 3.1.1.15
   L-Arabinono-1,4-lactone + H2O => L-Arabinonate + H+  (cytosol)
   Genes: bin_48.peg.3120
2. 5-Dehydro-4-deoxy-D-glucarate hydro-lyase (decarboxylating), EC 4.2.1.41
   5-Dehydro-4-deoxy-D-glucarate + H+ => H2O + CO2 + 2,5-Dioxopentanoate  (cytosol)
   Genes: bin_48.peg.2960

Taurine and hypotaurine metabolism
1. ATP:acetate phosphotransferase, EC 2.7.2.1, 2.7.2.15
   ATP + Acetate <=> Acetylphosphate + ADP  (cytosol)
   Genes: bin_48.peg.3207
2. acetyl-CoA:phosphate acetyltransferase, EC 2.3.1.8
   Phosphate + Acetyl-CoA <=> CoA + Acetylphosphate  (cytosol)
   Genes: bin_48.peg.3208

Inositol phosphate metabolism
1. 1D-myo-Inositol 1-phosphate phosphohydrolase, EC 3.1.3.25
   Inositol 1-phosphate + H2O => L-Inositol + Phosphate  (cytosol)
   Genes: bin_48.peg.784
2. 1D-myo-Inositol 4-phosphate phosphohydrolase, EC 3.1.3.25
   Inositol 4-phosphate + H2O => Phosphate + L-Inositol  (cytosol)
   Genes: bin_48.peg.784

sporopollenin precursors biosynthesis
1. lauroyl-CoA hydrolase, EC 3.1.2.2
   Lauroyl-CoA + H2O => CoA + H+ + ddca  (cytosol)
   Genes: bin_48.peg.1291

Butanoate metabolism
1. (R)-3-((R)-3-Hydroxybutanoyloxy)-butanoate hydroxybutanoylhydrolase, EC 3.1.1.22
   (R)-3-((R)-3-Hydroxybutanoyloxy)butanoate + H2O <=> 2 (R)-3-Hydroxybutanoate + H+  (cytosol)
   Genes: bin_48.peg.1505
2. Acetoacetate:CoA ligase (AMP-forming), EC 6.2.1.16
   ATP + CoA + Acetoacetate => PPi + AMP + H+ + Acetoacetyl-CoA  (cytosol)
   Genes: bin_48.peg.3652 or bin_48.peg.200 or bin_48.peg.3466 or bin_48.peg.3230

Glycerophospholipid metabolism
1. sn-Glycerol-3-phosphate:NADP+ 2-oxidoreductase, EC 1.1.1.94
   NADP + Glycerol-3-phosphate <=> NADPH + H+ + Glycerone-phosphate  (cytosol)
   Genes: bin_48.peg.2299
2. sn-Glycerol-3-phosphate:NAD+ 2-oxidoreductase, EC 1.1.1.8, 1.1.1.94
   NAD + Glycerol-3-phosphate <=> NADH + H+ + Glycerone-phosphate  (cytosol)
   Genes: bin_48.peg.2299

Cyanoamino acid metabolism
1. (5-Glutamyl)-peptide:amino-acid 5-glutamyltransferase, EC 2.3.2.2
   L-3-Cyanoalanine + L-Glutamate <=> gamma-Glutamyl-beta-cyanoalanine + H2O  (cytosol)
   Genes: bin_48.peg.3315

L-lysine biosynthesis I
1. L-Aspartate-4-semialdehyde hydro-lyase (adding pyruvate and cyclizing), EC 4.2.1.52
   L-Aspartate4-semialdehyde + Pyruvate => Dihydrodipicolinate + 2 H2O + H+  (cytosol)
   Genes: bin_48.peg.1040

superpathway of phospholipid biosynthesis I (bacteria)
1. acyl-CoA:sn-glycerol-3-phosphate 1-O-acyltransferase, EC 2.3.1.15
   Glycerol-3-phosphate + strcoa => CoA + 1-octadecanoyl-sn-glycerol 3-phosphate  (cytosol)
   Genes: bin_48.peg.2323

Lipoic acid metabolism
1. ATP:lipoate adenylyltransferase, EC 2.7.7.63
   Lipoate + ATP => Lipoyl-AMP + PPi  (cytosol)
   Genes: bin_48.peg.1257 or bin_48.peg.1256
2. ATP:lipoate adenylyltransferase, EC 2.7.7.63
   (R)-Lipoic acid + ATP => PPi + Lipoyl-AMP  (cytosol)
   Genes: bin_48.peg.1257 or bin_48.peg.1256

superoxide radicals degradation
1. Superoxide:superoxide oxidoreductase, EC 1.15.1.1
   O2 + H2O2 => 2 O2- + 2 H+  (cytosol)
   Genes: bin_48.peg.906

Benzoate degradation
1. Succinyl-CoA:3-oxoadipate CoA-transferase, EC 2.8.3.6
   3-Oxoadipate + 5 H+ + Succinyl-CoA <=> 3-Oxoadipyl-CoA + Succinate  (cytosol)
   Genes: bin_48.peg.857

choline-O-sulfate degradation
1. Choline sulfate sulfohydrolase, EC 3.1.6.6
   Choline sulfate + H2O => Choline + Sulfate + H+  (cytosol)
   Genes: bin_48.peg.3128

Lysine degradation
1. L-Lysine 2,3-aminomutase, EC 5.4.3.2
   L-Lysine <=> L-beta-Lysine  (cytosol)
   Genes: bin_48.peg.1360
2. 6-Amino-2-oxohexanoate cyclation
   2-Oxo-6-aminocaproate => delta1-Piperideine-2-carboxylate + H2O + H+  (cytosol)

Aminoacyl-tRNA biosynthesis
1. L-Proline:tRNA(Pro) ligase (AMP-forming), EC 6.1.1.15
   tRNA(Pro) + ATP + L-Proline => L-Prolyl-tRNA(Pro) + PPi + AMP + 2 H+  (cytosol)
   Genes: bin_48.peg.1181

rubber biosynthesis
1. Farnesyl diphosphate:Isopentenyl diphosphate farnesyl cistransferase, EC 2.5.1.-
   Isopentenyldiphosphate + Farnesyldiphosphate => trans,trans,cis-Geranylgeranyl diphosphate + PPi + H+  (cytosol)
   Genes: bin_48.peg.903

Lipid A-core biosynthesis (E. coli K-12)
1. heptosyltransferase I (LPS core synthesis), EC 2.4.-.-
   kdo2-lipid a + 3 H+ + ADP-L-glycero-D-manno-heptose => ADP + heptosyl-kdo2-lipidA  (cytosol)
2. heptosyltransferase II (LPS core synthesis), EC 2.-.-.-
   ADP-L-glycero-D-manno-heptose + heptosyl-kdo2-lipidA <=> heptosyl-heptosyl-kdo2-lipidA + ADP  (cytosol)
   Genes: bin_48.peg.301

glycerol degradation V
1. Phosphoenolpyruvate:glycerone phosphotransferase, EC 2.7.1.121
   Glycerone + Phosphoenolpyruvate <=> Pyruvate + Glycerone-phosphate  (cytosol)
   Genes: bin_48.peg.759

D-Glutamine and D-glutamate metabolism
1. UDP-N-acetylmuramate:L-alanine ligase (ADP-forming), EC 6.3.2.8
   ATP + L-Alanine + UDP-MurNAc => UDP-N-acetylmuramoyl-L-alanine + ADP + Phosphate + H+  (cytosol)
   Genes: bin_48.peg.2996
2. UDP-N-acetylmuramoyl-L-alanine:D-glutamate ligase(ADP-forming), EC 6.3.2.9
   D-Glutamate + ATP + UDP-N-acetylmuramoyl-L-alanine => ADP + Phosphate + H+ + UDP-N-acetylmuramoyl-L-alanyl-D-glutamate  (cytosol)
   Genes: bin_48.peg.701

formaldehyde oxidation II (glutathione-dependent)
1. S-(hydroxymethyl)glutathione:NADP+ oxidoreductase, EC 1.1.1.284
   NADP + S-(Hydroxymethyl)glutathione <=> NADPH + H+ + S-Formylglutathione  (cytosol)
   Genes: bin_48.peg.618

heterolactic fermentation
1. rxn11040, EC 1.1.1.343, 1.1.1.44
   NAD + 6-Phospho-D-gluconate => NADH + CO2 + D-Ribulose5-phosphate  (cytosol)
   Genes: bin_48.peg.2612

ATP biosynthesis
1. F(1)-ATPase, EC 3.6.3.14, 7.1.2.2
   ADP [cytosol] + Phosphate [cytosol] + 4 H+ [extracellular space] <=> H2O [cytosol] + ATP [cytosol] + 3 H+ [cytosol]
   Genes: bin_48.peg.3581 or bin_48.peg.3580 or bin_48.peg.3579 or (bin_48.peg.3582 and bin_48.peg.3585 and bin_48.peg.3584 and bin_48.peg.3586 and bin_48.peg.3583)

Geraniol degradation
1. 3-hydroxy-3-(4-methylpent-3-en-1-yl)glutaryl-CoA acetate-lyase (7-methyl-3-oxooct-6-enoyl-CoA-forming), EC 4.1.3.26, 4.1.3.4
   3-Hydroxy-3-(4-methylpent-3-en-1-yl)glutaryl-CoA <=> 7-Methyl-3-oxo-6-octenoyl-CoA + Acetate  (cytosol)
   Genes: bin_48.peg.1399

adenosylcobalamin biosynthesis II (aerobic)
1. S-adenosyl-L-methionine:uroporphyrinogen-III C-methyltransferase, EC 2.1.1.107
   S-Adenosyl-L-methionine + UroporphyrinogenIII <=> Precorrin 1 + S-Adenosyl-homocysteine + H+  (cytosol)
   Genes: bin_48.peg.223 or bin_48.peg.2722
2. S-adenosyl-L-methionine:precorrin-1 C-methyltransferase, EC 2.1.1.107
   S-Adenosyl-L-methionine + Precorrin 1 <=> S-Adenosyl-homocysteine + Precorrin 2  (cytosol)
   Genes: bin_48.peg.223 or bin_48.peg.2722

D-Alanine metabolism
1. alanine racemase, EC 5.1.1.1
   L-Alanine <=> D-Alanine  (cytosol)
   Genes: bin_48.peg.531
2. D-AlanineD-Alanine ligase (ADP-forming), EC 6.3.2.4
   ATP + 2 D-Alanine => ADP + Phosphate + H+ + Ala-Ala  (cytosol)
   Genes: bin_48.peg.2995

aerobic respiration I (cytochrome c)
1. dihydronicotinamide adenine dinucleotide-coenzyme Q reductase, EC 1.6.5.2, 1.6.5.3, 1.6.5.9
   NADH + H+ + Ubiquinone-8 => NAD + Ubiquinol-8  (cytosol)
   Genes: bin_48.peg.1735
2. fumarate reductase complex (i.e. FRD, involved in anaerobic respiration, repressed in aerobic respiration), EC 1.3.5.1, 1.3.99.1
   Succinate + Ubiquinone-8 <=> Fumarate + Ubiquinol-8  (cytosol)
   Genes: bin_48.peg.396 or bin_48.peg.397 or (bin_48.peg.398 and bin_48.peg.399)

Biosynthesis of unsaturated fatty acids
1. Stearoyl-CoA hydrolase, EC 3.1.2.2
   H2O + strcoa => CoA + H+ + ocdca  (cytosol)
   Genes: bin_48.peg.1291

ophiobolin F biosynthesis
1. geranylgeranyl-diphosphate:isopentenyl-diphosphate transtransferase, EC 2.5.1.81
   Geranylgeranyl diphosphate + Isopentenyldiphosphate => pendp + PPi + H+  (cytosol)
   Genes: bin_48.peg.3321

enterobacterial common antigen biosynthesis
1. UDP-N-acetyl-D-glucosamine:undecaprenyl-phosphate N-acetyl-D-glucosamine phosphotransferase, EC 2.7.8.33
   UDP-N-acetylglucosamine + Undecaprenylphosphate <=> Undecaprenyl diphospho N-acetyl-glucosamine + UMP  (cytosol)
   Genes: bin_48.peg.91 or bin_48.peg.52

long-chain fatty acid activation
1. acyl-coenzyme A ligase, EC 6.2.1.3
   ATP + CoA + ocdca => PPi + AMP + H+ + strcoa  (cytosol)
   Genes: bin_48.peg.3652 or bin_48.peg.200 or bin_48.peg.3466
2. acyl-coenzyme A ligase, EC 6.2.1.3
   ATP + CoA + Myristic acid => PPi + AMP + H+ + Myristoyl-CoA  (cytosol)
   Genes: bin_48.peg.3652 or bin_48.peg.200 or bin_48.peg.3466

Carbon fixation pathways in prokaryotes
1. Succinate:(acceptor) oxidoreductase, EC 1.3.99.1
   Fumarate + FADH2 => FAD + Succinate + H+  (cytosol)
   Genes: bin_48.peg.399 or bin_48.peg.398

Aminobenzoate degradation
1. 4-Nitrophenyl phosphate phosphohydrolase, EC 3.1.3.1, 3.1.3.2, 3.1.3.41
   4-Nitrophenyl phosphate + H2O => PNP + Phosphate  (cytosol)
   Genes: bin_48.peg.3630

superpathway of histidine, purine, and pyrimidine biosynthesis
1. (S)-dihydroorotate:quinone oxidoreductase, EC 1.3.3.1, 1.3.5.2
   S-Dihydroorotate + Ubiquinone-8 => Orotate + Ubiquinol-8  (cytosol)
   Genes: bin_48.peg.459

9-decynoate biosynthesis
1. acyl-[acyl-carrier-protein] synthetase  (n-C10:0), EC 6.2.1.20
   Decanoate + ATP + ACP => PPi + AMP + H+ + Decanoyl-ACP  (cytosol)
   Genes: bin_48.peg.3465 or bin_48.peg.277 or bin_48.peg.641 or bin_48.peg.3590 or bin_48.peg.3359

superpathway of purine nucleotides de novo biosynthesis II
1. glycinamide ribonucleotide transformylase, EC 2.1.2.-
   ATP + Formate + GAR => ADP + Phosphate + H+ + N-Formyl-GAR  (cytosol)
   Genes: bin_48.peg.1287

pentose phosphate pathway (oxidative branch) I
1. D-glucose-6-phosphate:NADP+ 1-oxidoreductase, EC 1.1.1.363, 1.1.1.49
   NADP + D-glucose-6-phosphate <=> NADPH + H+ + 6-phospho-D-glucono-1-5-lactone  (cytosol)
   Genes: bin_48.peg.2447 or bin_48.peg.3395

beta-alanine biosynthesis II
1. Propanoate:CoA ligase (AMP-forming), EC 6.2.1.1, 6.2.1.17
   ATP + CoA + Propionate => PPi + AMP + H+ + Propionyl-CoA  (cytosol)
   Genes: bin_48.peg.1513

thiamine diphosphate biosynthesis I (E. coli)
1. thiamin phosphate synthase, EC 2.5.1.3
   (2R,5Z)-4-methyl-5-[2-(phosphonatooxy)ethylidene]-2,5-dihydro-1,3-thiazole-2-carboxylate + 2 H+ + 4-Amino-2-methyl-5-diphosphomethylpyrimidine => CO2 + PPi + Thiamine phosphate  (cytosol)
   Genes: bin_48.peg.1524

thiazole biosynthesis II (aerobic bacteria)
1. thiazole synthase, EC 2.8.1.10
   2 H2O + H+ + (2R,5Z)-4-methyl-5-[2-(phosphonatooxy)ethylidene]-2,5-dihydro-1,3-thiazole-2-carboxylate + C-terminal Gly-Gly residue => Iminoglycine + C-terminal Gly-NH-CH(2)-C(O)SH residue + 1-deoxy-D-xylulose5-phosphate  (cytosol)
   Genes: bin_48.peg.1609

bis(guanylyl molybdenum cofactor) biosynthesis
1. rxn41683_c0
   H+ + Molybdopterin + Mo-molybdopterin <=> H2O + bis(molybdenum cofactor)  (cytosol)
   Genes: bin_48.peg.2711
2. rxn44539_c0, EC 2.7.7.77
   bis(molybdenum cofactor) + 2 GTP <=> bis(guanylyl molybdopterin) cofactor + 2 PPi  (cytosol)
   Genes: bin_48.peg.2711

biotin biosynthesis II
1. L-lysine:8-amino-7-oxononanoate aminotransferase, EC 2.6.1.105
   L-Lysine + 8-Amino-7-oxononanoate <=> Allysine + 7-8-Diaminononanoate  (cytosol)
   Genes: bin_48.peg.842

guanylyl molybdenum cofactor biosynthesis
1. MobA, EC 2.7.7.77
   GTP + Mo-molybdopterin <=> MGD + PPi  (cytosol)
   Genes: bin_48.peg.2711

L-lysine degradation V
1. rxn42530_c0
   D-Lysine + H2O + O2 <=> 2-Oxo-6-aminocaproate + NH3 + H2O2  (cytosol)
   Genes: bin_48.peg.755

pyruvate fermentation to acetate and lactate I
1. pyruvate:NAD+ 2-oxidoreductase (CoA-acetylating), EC 1.2.1.-, 1.2.1.M10, 1.2.4.1
   NAD + CoA + Pyruvate => NADH + CO2 + Acetyl-CoA  (cytosol)
   Genes: bin_48.peg.3106 or bin_48.peg.1708 or bin_48.peg.3105

S-methyl-5'-thioadenosine degradation III
1. S-methyl-5'-thioadenosine amidohydrolase, EC 3.5.4.31
   H2O + H+ + 5-Methylthioadenosine => 5'-Deoxy-5'-methylthioinosine + NH3  (cytosol)
   Genes: bin_48.peg.1362 or bin_48.peg.1362

methylerythritol phosphate pathway I
1. rxn43581_c0, EC 1.17.7.3
   Oxidized-flavodoxins + H2O + 1-Hydroxy-2-methyl-2-butenyl 4-diphosphate <=> Reduced-flavodoxins + 2 H+ + 2-C-methyl-D-erythritol2-4-cyclodiphosphate  (cytosol)
   Genes: bin_48.peg.2023

lipoate biosynthesis and incorporation III (Bacillus)
1. octanoyl:GcvH transferase, EC 2.3.1.181
   Gcv-H + Octanoyl-ACP <=> N(6)-octanoyl-L-lysine residue + H+ + ACP  (cytosol)
   Genes: bin_48.peg.3192

L-lysine degradation VII
1. RXN-8243
   H2O2 + 2-Oxo-6-aminocaproate => 5-Aminopentanoate + H2O + CO2  (cytosol)

pyridoxal 5'-phosphate biosynthesis II
1. pyridoxal 5'-phosphate synthase (glutamine hydrolyzing), EC 4.3.3.6
   L-Glutamine + ribose-5-phosphate + Glyceraldehyde3-phosphate => 3 H2O + Phosphate + Pyridoxal phosphate + L-Glutamate + H+  (cytosol)

superpathway of pentose and pentitol degradation
1. rxn41185_c0, EC 1.2.99.-
   Glycolaldehyde + an oxidized electron carrier => H+ + Glycolate + A(H2)  (cytosol)

L-methionine biosynthesis I
1. rxn41492_c0
   Dehydroalanine => 2-iminiopropanoate  (cytosol)
2. rxn44493_c0
   H2O + 2-iminiopropanoate => NH3 + Pyruvate  (cytosol)

L-cysteine degradation II
1. rxn47875_c0
   L-Cysteine => H+ + H2S + Dehydroalanine  (cytosol)